Pentose phosphate pathway in Bacillus thuringiensis Bt407
Subsystem of AGORA2 Bacillus thuringiensis Bt407, a genome-scale metabolic model of Bacillus thuringiensis Bt407, version 2.01. It holds 22 reactions and 23 genes.

- ATP + 2-deoxy-D-ribose → 2-deoxy-D-ribose 5-phosphate(2-) + ADP + H+ in the cytosol. Deoxyribokinase (EC 2.7.1.15), encoded by BTB_RS03380. Rhea 30874; KEGG R02750; MetaNetX MNXR97781.
- 2-deoxy-D-ribose 5-phosphate(2-) ⇌ Acetaldehyde + Glyceraldehyde 3-phosphate in the cytosol. 2-Deoxy-D-ribose-5-phosphate acetaldehyde-lyase (EC 4.1.2.4), encoded by BTB_RS09235. MetaNetX MNXR50871.
- Glyceraldehyde 3-phosphate + Sedoheptulose 7-phosphate ⇌ D-Erythrose 4-phosphate + D-Fructose 6-phosphate in the cytosol. Transaldolase (EC 2.2.1.2), encoded by BTB_RS03405 or BTB_RS16845. KEGG R01827; MetaNetX MNXR104715.
- Sedoheptulose 1,7-bisphosphate ⇌ Dihydroxyacetone phosphate + D-Erythrose 4-phosphate in the cytosol. Sedoheptulose 1,7-bisphosphate D-glyceraldehyde-3-phosphate-lyase (EC 4.1.2.13), encoded by BTB_RS27230. MetaNetX MNXR2186.
- D-Erythrose 4-phosphate + D-xylulose 5-phosphate(2-) ⇌ D-Fructose 6-phosphate + Glyceraldehyde 3-phosphate in the cytosol. Transketolase (EC 2.2.1.1), encoded by BTB_RS16855 or BTB_RS18455. KEGG R01830; MetaNetX MNXR104869.
- alpha-D-Ribose 5-phosphate + D-xylulose 5-phosphate(2-) ⇌ Glyceraldehyde 3-phosphate + Sedoheptulose 7-phosphate in the cytosol. Transketolase (EC 2.2.1.1), encoded by BTB_RS18455 or BTB_RS16855. MetaNetX MNXR104868.
- ATP + Sedoheptulose 7-phosphate → ADP + H+ + Sedoheptulose 1,7-bisphosphate in the cytosol. ATPSedoheptulose 7-phosphate 1-phosphotransferase (EC 2.7.1.11), encoded by BTB_RS23340. MetaNetX MNXR4174.
- 2-Deoxy-D-ribose 1-phosphate ⇌ 2-deoxy-D-ribose 5-phosphate(2-) in the cytosol. 2-Deoxy-D-Ribose 1-Phosphate 1, 5-Phosphomutase Ec:5.4.2.7, encoded by BTB_RS20750. MetaNetX MNXR4396.
- beta-D-glucose 6-phosphate + NADP+ ⇌ 6-phospho-D-glucono-1,5-lactone + H+ + NADPH in the cytosol. beta-D-Glucose-6-phosphateNADP+ 1-oxoreductase (EC 1.1.1.49), encoded by BTB_RS16865 or BTB_RS16860. MetaNetX MNXR2456.
- 6-phospho-D-glucono-1,5-lactone + H2O → 6-Phospho-D-gluconate + H+ in the cytosol. 6-Phosphogluconolactonase (EC 3.1.1.31), encoded by BTB_RS16830. Rhea 12559; KEGG R02035; MetaNetX MNXR102539.
- 6-Phospho-D-gluconate + NADP+ → CO2 + NADPH + D-ribulose 5-phosphate(2-) in the cytosol. Phosphogluconate Dehydrogenase (EC 1.1.1.351, 1.1.1.44), encoded by BTB_RS11355 or BTB_RS16850. Rhea 10119; KEGG R01528; MetaNetX MNXR100389.
- D-ribulose 5-phosphate(2-) ⇌ D-xylulose 5-phosphate(2-) in the cytosol. Ribulose 5-Phosphate 3-Epimerase (EC 5.1.3.1), encoded by BTB_RS19570. KEGG R01529; MetaNetX MNXR104083.
- alpha-D-Ribose 5-phosphate ⇌ D-ribulose 5-phosphate(2-) in the cytosol. Ribose-5-Phosphate Isomerase (EC 5.3.1.6), encoded by BTB_RS14270 or BTB_RS27145. MetaNetX MNXR104084.
- 6-Phospho-D-gluconate + NAD+ → CO2 + NADH + D-ribulose 5-phosphate(2-) in the cytosol. phosphogluconate dehydrogenase, NAD-dependent, encoded by BTB_RS16850 or BTB_RS11355. MetaNetX MNXR22552.
- D-Glucose 6-phosphate + NADP+ → 6-phospho-D-glucono-1,5-lactone + H+ + NADPH in the cytosol. glucose 6-phosphate dehydrogenase, encoded by BTB_RS16860 or BTB_RS16865.
- beta D-glucose + NAD+ ⇌ Gluconolactone + H+ + NADH in the cytosol. beta-D-Glucose:NAD+ 1-oxoreductase (EC 1.1.1.47), encoded by BTB_RS20260 or BTB_RS23940. MetaNetX MNXR14840.
- Gluconolactone + H2O ⇌ D-gluconate + H+ in the cytosol. D-Glucono-1,5-lactone lactonohydrolase (EC 3.1.1.17), encoded by BTB_RS12965. MetaNetX MNXR5689.
- ATP + D-gluconate → 6-Phospho-D-gluconate + ADP + H+ in the cytosol. gluconokinase (EC 2.7.1.12), encoded by BTB_RS16835 or BTB_RS11345. Rhea 19436; KEGG R01737; MetaNetX MNXR100390.
- beta D-glucose + NADP+ ⇌ Gluconolactone + H+ + NADPH in the cytosol. beta-D-Glucose:NADP+ 1-oxoreductase (EC 1.1.1.47), encoded by BTB_RS23940 or BTB_RS20260. MetaNetX MNXR6068.
- alpha-D-Ribose 1-phosphate ⇌ alpha-D-Ribose 5-phosphate in the cytosol. Phosphopentomutase (EC 5.4.2.-, 5.4.2.2, 5.4.2.7), encoded by BTB_RS20750. MetaNetX MNXR103115.
- ATP + alpha-D-Ribose 5-phosphate ⇌ AMP + H+ + 5-Phospho-alpha-D-ribose 1-diphosphate in the cytosol. Phosphoribosylpyrophosphate Synthetase (EC 2.7.6.1), encoded by BTB_RS00280. MetaNetX MNXR103215.
- ATP + D-ribose → ADP + H+ + alpha-D-Ribose 5-phosphate in the cytosol. Ribokinase (EC 2.7.1.15), encoded by BTB_RS03380. MetaNetX MNXR103431.

Genes: BTB_RS03380, BTB_RS09235, BTB_RS27230, BTB_RS12965, BTB_RS16865, BTB_RS16860, BTB_RS11355, BTB_RS16850, BTB_RS16835, BTB_RS11345, BTB_RS20260, BTB_RS23940, BTB_RS23340, BTB_RS16830, BTB_RS20750, BTB_RS00280, BTB_RS19570, BTB_RS14270, BTB_RS27145, BTB_RS03405, BTB_RS16845, BTB_RS18455, BTB_RS16855